Sphingolipid metabolism in Escherichia coli O104 H4 str 11 03943
Subsystem of AGORA2 Escherichia coli O104 H4 str 11 03943, a genome-scale metabolic model of Escherichia coli O104 H4 str 11 03943, version 2.01. It holds 13 reactions and 7 genes.

- N-Acetyl-D-galactosaminyl-1,4-beta-N-acetylneuraminyl-2,3-alpha-D- galactosyl-1,4-beta-D-glucosylceramide + H2O <-> N-acetylneuraminate + GA2 in the cytosol. N-Acetyl-D-galactosaminyl-(N-acetylneuraminyl)-D-galactosyl-D-glucosylceramide Hydrolase, encoded by WP_000871517.1.
- beta-D-Galactosyl-1,4-beta-D-glucosylceramide + N-acetylneuraminate <-> alpha-N-acetylneuraminosyl-(2->3)-beta-D-galactosyl-(1->4)-beta-D-glucosylceramide(1-) + H2O in the cytosol. (N-Acetylneuraminyl)-D-galactosyl-D-glucosylceramide hydrolase, encoded by WP_000871517.1.
- beta-D-Galactosyl-1,4-beta-D-glucosylceramide + H2O <-> D-Galactose + D-glucosyl-N-acylsphingosine in the cytosol. beta-D-Galactosyl-1,4-beta-D-glucosylceramide galactohydrolase, encoded by BAE63_RS16685.
- beta-D-Galactosyl-1,4-beta-D-glucosylceramide + H2O <-> beta D-Galactose + D-glucosyl-N-acylsphingosine in the cytosol. beta-D-Galactosyl-1,4-beta-D-glucosylceramide galactohydrolase, encoded by BAE63_RS16685.
- ceramide 1-phosphate(2-) + H2O -> N-acylsphingosine + phosphate in the cytosol. Phosphatidate Phosphatase (EC 3.1.3.4), encoded by WP_001299673.1.
- N-acylsphingosine + Phosphatidylcholine -> diglyceride + sphingomyelin betaine in the cytosol. Sphingomyelin Synthase (Homo Sapiens), encoded by WP_000461657.1. MetaNetX MNXR104453.
- H2O + sphingomyelin betaine -> choline phosphate(1-) + N-acylsphingosine + H+ in the cytosol. Sphingomyelin Phosphodiesterase (EC 3.1.4.12), encoded by BAE63_RS11810.
- Phosphodimethylethanolamine + S-Adenosyl-L-methionine <-> S-Adenosyl-L-homocysteine + choline phosphate(1-) in the cytosol. S-Adenosyl-L-Methionine:Phosphodimethylethanolamine N-Methyltransferase (EC 2.1.1.103), encoded by WP_000139040.1. KEGG R06869; MetaNetX MNXR105386.
- N-methylethanolaminium phosphate(1-) + S-Adenosyl-L-methionine <-> Phosphodimethylethanolamine + S-Adenosyl-L-homocysteine + 2 H+ in the cytosol. S-Adenosyl-L-Methionine:Methylethanolamine Phosphate N-Methyltransferase (EC 2.1.1.103), encoded by WP_000139040.1. KEGG R06868; MetaNetX MNXR105385.
- H2O + sphingosine 1-phosphate(1-) -> phosphate + sphingosine(1+) in the cytosol. Phosphatidate Phosphatase (EC 3.1.3.4), encoded by WP_001299673.1.
- N-acetylneuraminosyl-D-galactosyl-N-acetyl-D-galactosaminyl-(N-acetylneuraminosyl)-D-galactosyl-D-glucosylceramide dianion + H2O -> N-acetylneuraminate + ganglioside GM1 in the cytosol. Sialidase, Cytosol (Neu2), encoded by WP_000871517.1.
- H+ + Palmitoyl-CoA (n-C16:0CoA) + L-serine -> (2S)-1-hydroxy-3-oxooctadecan-2-aminium + CO2 + CoA in the cytosol. Serine C-Palmitoyltransferase (EC 2.3.1.50), encoded by WP_000184831.1. KEGG R01281; MetaNetX MNXR104347.
- H2O + (2S,3R)-2-azaniumyl-3-hydroxyoctadecyl phosphate -> phosphate + sphinganine(1+) in the cytosol. 3-Sn-Phosphatidate Phosphohydrolase Sphingolipid Metabolism (EC 3.1.3.4), encoded by WP_001299673.1.